L-tyrosine degradation V (Stickland reaction) in Bacteroides caecimuris
Subsystem of I48 (AGStecher/OMM12-Resource), a genome-scale metabolic model of Bacteroides caecimuris. It holds 9 reactions and 2 genes.

1. L-Tryptophan:2-oxoglutarate aminotransferase (rxn00483_c0), EC 2.6.1.1, 2.6.1.57, 2.6.1.27
   2-Oxoglutarate + L-Tryptophan ⇌ L-Glutamate + Indolepyruvate  (cytosol)
   Genes: QQR16427_1

2. 5-Hydroxy-L-tryptophan:2-oxoglutarate aminotransferase (rxn01947_c0), EC 2.6.1.1, 2.6.1.57, 2.6.1.27
   2-Oxoglutarate + 5-Hydroxy-L-tryptophan ⇌ L-Glutamate + 5-Hydroxyindolepyruvate  (cytosol)
   Genes: QQR16427_1

3. Indolelactate:NAD+ oxidoreductase (rxn01447_c0), EC 1.1.1.110, 1.1.1.222
   NAD + Indolelactate ⇌ H+ + NADH + Indolepyruvate  (cytosol)
   Genes: QQR16962_1

4. Phenyllactate:NAD+ oxidoreductase (rxn00997_c0), EC 1.1.1.110, 1.1.1.222
   NAD + PLCT ⇌ H+ + NADH + Phenylpyruvate  (cytosol)
   Genes: QQR16962_1

5. Phenyllactate:NADP+ oxidoreductase (rxn00998_c0), EC 1.1.1.110, 1.1.1.222
   NADP + PLCT ⇌ H+ + NADPH + Phenylpyruvate  (cytosol)
   Genes: QQR16962_1

6. 4-hydroxyphenyllactate:NAD+ oxidoreductase (rxn02392_c0), EC 1.1.1.110, 1.1.1.222
   NAD + HPL ⇌ H+ + NADH + p-hydroxyphenylpyruvate  (cytosol)
   Genes: QQR16962_1

7. (R)-3-(4-hydroxyphenyl)lactate:NAD+ 2-oxidoreductase (rxn02393_c0), EC 1.1.1.110, 1.1.1.222
   NAD + (R)-3-(4-Hydroxyphenyl)lactate ⇌ H+ + NADH + p-hydroxyphenylpyruvate  (cytosol)
   Genes: QQR16962_1

8. 4-Hydroxyphenyllactate:NADP+ oxidoreductase (rxn02394_c0), EC 1.1.1.110, 1.1.1.222
   NADP + HPL ⇌ H+ + NADPH + p-hydroxyphenylpyruvate  (cytosol)
   Genes: QQR16962_1

9. (R)-3-(4-hydroxyphenyl)lactate:NADP+ 2-oxidoreductase (rxn02395_c0), EC 1.1.1.110, 1.1.1.222
   NADP + (R)-3-(4-Hydroxyphenyl)lactate ⇌ H+ + NADPH + p-hydroxyphenylpyruvate  (cytosol)
   Genes: QQR16962_1

Genes: QQR16427_1, QQR16962_1